Phenylalanine metabolism in an organism or community that the file does not name
Subsystem of bin33.mdl (vicru93/Community-scale-metabolic-modelling-in-AD), a genome-scale metabolic model of an organism or community that the file does not name. It holds 5 reactions and 14 genes.
The model file names no subsystems; reactions are grouped by the subsystem or pathway that their identifiers have in BiGG, VMH, KEGG or MetaCyc, so a group may be only a fragment of its pathway.

- NAD + CoA + Acetaldehyde <-> NADH + Acetyl-CoA + H+ in the cytosol. acetaldehyde:NAD+ oxidoreductase (CoA-acetylating) (EC 1.2.1.10), encoded by bin33.fa_assembly.RAST.CDS.1066 and bin33.fa_assembly.RAST.CDS.734 and bin33.fa_assembly.RAST.CDS.1066_mRNA and bin33.fa_assembly.RAST.CDS.734_mRNA.
- H2O + 2-Hydroxy-6-oxonona-2,4-diene-1,9-dioate -> Succinate + H+ + Oxopent-4-enoate in the cytosol. 2-Hydroxy-6-oxonona-2,4-diene-1,9-dioate succinylhydrolase (EC 3.7.1.14, 3.7.1.-), encoded by bin33.fa_assembly.RAST.CDS.2212.
- H2O + 2-Hydroxy-6-ketononatrienedioate -> H+ + Fumarate + Oxopent-4-enoate in the cytosol. 2-hydroxy-6-ketononotrienedioate hydrolase (EC 3.7.1.14, 3.7.1.-), encoded by bin33.fa_assembly.RAST.CDS.2212.
- NAD + 4 H+ + (3S)-3-Hydroxyadipyl-CoA <-> NADH + 3-Oxoadipyl-CoA in the cytosol. (S)-3-hydroxyacyl-CoA:NAD+ oxidoreductase (EC 1.1.1.35, 1.1.1.157), encoded by bin33.fa_assembly.RAST.CDS.907 and bin33.fa_assembly.RAST.CDS.1884 and bin33.fa_assembly.RAST.CDS.1322 and bin33.fa_assembly.RAST.CDS.1733_mRNA and bin33.fa_assembly.RAST.CDS.1733.
- 2-Oxoglutarate + L-Phenylalanine <-> L-Glutamate + Phenylpyruvate in the cytosol. L-Phenylalanine:2-oxoglutarate aminotransferase (EC 2.6.1.5, 2.6.1.58, 2.6.1.57, 2.6.1.9, 2.6.1.1), encoded by (bin33.fa_assembly.RAST.CDS.2065_mRNA and bin33.fa_assembly.RAST.CDS.2065 and bin33.fa_assembly.RAST.CDS.1803) or bin33.fa_assembly.RAST.CDS.1803 or bin33.fa_assembly.RAST.CDS.2072 or bin33.fa_assembly.RAST.CDS.2072.